One subsystem of modelPP_Insulin (edkerk/pcSecYeastSpecies), a genome-scale metabolic model of Komagataella phaffii GS115: 4 reactions.
The model file names no subsystems; reactions are grouped by the subsystem or pathway that their identifiers have in BiGG, VMH, KEGG or MetaCyc, so a group may be only a fragment of its pathway.

1. glutaryl-CoA dehydrogenase (citosol), EC 1.3.8.6, 1.3.99.7
   NAD+ + Glutaryl-CoA → CO2 + NADH + Crotonoyl-CoA  (cytoplasm)

2. trimethyllysine dioxygenase, EC 1.14.11.8
   2-Oxoglutarate + Oxygen + N6,N6,N6-Trimethyl-L-lysine → H+ + CO2 + Succinate + 3-Hydroxy-N6,N6,N6-trimethyl-L-lysine  (cytoplasm)

3. glycine hydroxymethyltransferase, EC 4.1.2.-
   H+ + 3-Hydroxy-N6,N6,N6-trimethyl-L-lysine → Glycine + 4-Trimethylammoniobutanal  (cytoplasm)

4. 4-trimethylaminobutyraldehyde dehydrogenase, EC 1.2.1.47
   H2O + NAD+ + 4-Trimethylammoniobutanal → 2 H+ + NADH + 4-Trimethylammoniobutanoate  (cytoplasm)

Subsystem: Lysine metabolism